Reactions with no subsystem in Candidatus Moranella endobia PCVAL
Subsystem of Path2Models BMID000000142445, a genome-scale metabolic model of Candidatus Moranella endobia PCVAL. It holds 6 reactions and 7 genes.

- CoA + pyruvate + NAD(+) <=> NADH(2-) + CO(2) + acetyl-CoA(4-) in the intracellular. pyruvate:NAD+ 2-oxidoreductase (CoA-acetylating) (EC 1.2.1.-, 1.2.1.51, 1.2.4.1, 1.8.1.4, 2.3.1.12), encoded by MPC_023 or MPC_024 or MPC_025.
- acetyl-CoA(4-) + Carboxybiotin-carboxyl-carrier protein <=> malonyl-CoA(5-) + Holo-[carboxylase] in the intracellular. Acetyl-CoA:carbon-dioxide ligase (ADP-forming) (EC 6.4.1.2), encoded by MPC_067 or MPC_068 or MPC_174 or MPC_450.
- ATP + bicarbonate + Holo-[carboxylase] <=> Carboxybiotin-carboxyl-carrier protein + ADP + phosphate in the intracellular. biotin-carboxyl-carrier-protein:carbon-dioxide ligase (ADP-forming) (EC 6.3.4.14), encoded by MPC_068 or MPC_067 or MPC_174 or MPC_450.
- CoA + 2-oxoglutarate + NAD(+) <=> NADH(2-) + CO(2) + succinyl-CoA(5-) in the intracellular. 2-Oxoglutarate dehydrogenase complex (EC 1.2.1.52, 1.2.4.2, 1.8.1.4, 2.3.1.61), encoded by MPC_025.
- 2 H(+) + 2-oxoglutarate + Enzyme N6-(lipoyl)lysine <=> CO(2) + [Dihydrolipoyllysine-residue succinyltransferase] S-succinyldihydrolipoyllysine in the intracellular. 2-oxoglutarate:[dihydrolipoyllysine-residue succinyltransferase]-lipoyllysine 2-oxidoreductase (decarboxylating, acceptor-succinylating) (EC 1.2.4.2), encoded by MPC_025.
- glycine + L-tyrosine zwitterion + L-aspartate(1-) + L-lysinium(1+) + L-threonine zwitterion + L-isoleucine zwitterion + L-leucine zwitterion + L-valine zwitterion + L-argininium(1+) + L-asparagine zwitterion + glutamate(1-) + L-glutamine zwitterion + L-proline + L-histidine zwitterion + L-alanine zwitterion + L-serine + L-cysteine zwitterion + L-methionine zwitterion + L-phenylalanine + L-tryptophan zwitterion + AMP + GMP(3-) + CMP + UMP(2-) + dAMP + dGMP(2-) + dCMP(2-) + dTMP + glycogen + ATP => ADP + phosphate + biomass in the biomass. BIOMASS_REACTION, no gene assigned.